One subsystem of Path2Models BMID000000142464, a genome-scale metabolic model of Legionella pneumophila subsp. pneumophila (strain Philadelphia 1 / ATCC 33152 / DSM 7513): 3 reactions and 4 genes.
The model assigns no subsystems; reactions are grouped by the KEGG pathway of their KEGG reaction, so a group may be only a fragment of its pathway. Arrows are two-way because the pipeline did not curate directions.

1. L-tyrosine:2-oxoglutarate aminotransferase, EC 2.6.1.1, 2.6.1.5, 2.6.1.57, 2.6.1.9
   2-oxoglutarate + L-tyrosine zwitterion <-> 3-(4-hydroxyphenyl)pyruvate + L-glutamate  (intracellular)
   Genes: LPE509_03168 or LPE509_01184 or LPE509_01968
   KEGG R00734

2. L-Tyrosine:oxygen oxidoreductase (deaminating), EC 1.4.3.2
   H(+) + H2O + dioxygen + L-tyrosine zwitterion <-> H(+) + NH4(+) + 3-(4-hydroxyphenyl)pyruvate + hydrogen peroxide  (intracellular)
   Genes: LPE509_01184 or LPE509_01968 or LPE509_03168
   KEGG R00729

3. 4-(2-Aminoethyl)-1,2-benzenediol:oxygen oxidoreductase(deaminating)(flavin-containing), EC 1.4.3.21, 1.4.3.4, 1.4.3.6, 1.4.9.2
   H2O + dopamine + dioxygen <-> 3,4-dihydroxyphenylacetaldehyde + NH4(+) + hydrogen peroxide  (intracellular)
   Genes: LPE509_00105
   KEGG R04300

Subsystem: Isoquinoline alkaloid biosynthesis